Cardiolipin Biosynthesis CL(8:0/a-15:0/a-15:0/19:0) (SMP0359256)

Organism: Homo sapiens
Category: Metabolite Pathway / Metabolic

Reactions among these elements
1. Dihydroxyacetone phosphate + NADH => Glycerol 3-phosphate + NAD; catalysed by Glycerol-3-phosphate dehydrogenase [NAD(+)], cytoplasmic (GPD1)
2. Octanoyl-CoA + Glycerol 3-phosphate => Coenzyme A + LysoPA(8:0/0:0); catalysed by Glycerol-3-phosphate acyltransferase (GPAM)
3. LysoPA(8:0/0:0) + Anteisopentadecanoyl-CoA => Coenzyme A + PA(8:0/a-15:0); catalysed by 1-Acyl-sn-glycerol-3-phosphate acyltransferase epsilon

Proteins
Glycerol-3-phosphate dehydrogenase [NAD(+)], cytoplasmic (GPD1, P21695); 1-Acyl-sn-glycerol-3-phosphate acyltransferase epsilon (AGPAT5, Q9NUQ2); Phosphatidate cytidylyltransferase 2 (CDS2, O95674); CDP-diacylglycerol--glycerol-3-phosphate 3-phosphatidyltransferase, mitochondrial (PGS1, Q32NB8); Phosphatidylglycerophosphatase and protein-tyrosine phosphatase 1 (PTPMT1, Q8WUK0); Cardiolipin synthase (CRLS1, Q9UJA2); Glycerol-3-phosphate acyltransferase

Genes in the diagram
GPAM

Metabolites
Anteisopentadecanoyl-CoA; Coenzyme A; Cytidine monophosphate; Cytidine triphosphate; Dihydroxyacetone phosphate; Glycerol 3-phosphate; Hydrogen Ion; LysoPA(8:0/0:0); NAD; NADH; Octanoyl-CoA; PA(8:0/a-15:0); PG(16:0/16:0); Phosphate; Pyrophosphate; Water

Description
Cardiolipin (CL) is an important component of the inner mitochondrial membrane where it constitutes about 20% of the total lipid composition. It is essential for the optimal function of numerous enzymes that are involved in mitochondrial energy metabolism (Wikipedia). Cardiolipin biosynthesis occurs mainly in the mitochondria, but there also exists an alternative synthesis route for CDP-diacylglycerol that takes place in the endoplasmic reticulum. This second route may supplement this pathway. All membrane-localized enzymes are coloured dark green in the image. First, dihydroxyacetone phosphate (or glycerone phosphate) from glycolysis is used by the cytosolic enzyme glycerol-3-phosphate dehydrogenase [NAD(+)] to synthesize sn-glycerol 3-phosphate. Second, the mitochondrial outer membrane enzyme glycerol-3-phosphate acyltransferase esterifies an acyl-group to the sn-1 position of sn-glycerol 3-phosphate to form 1-acyl-sn-glycerol 3-phosphate (lysophosphatidic acid or LPA). Third, the enzyme 1-acyl-sn-glycerol-3-phosphate acyltransferase converts LPA into phosphatidic acid (PA or 1,2-diacyl-sn-glycerol 3-phosphate) by esterifying an acyl-group to the sn-2 position of the glycerol backbone. PA is then transferred to the inner mitochondrial membrane to continue cardiolipin synthesis. Fourth, magnesium-dependent phosphatidate cytidylyltransferase catalyzes the conversion of PA into CDP-diacylglycerol. Fifth, CDP-diacylglycerol--glycerol-3-phosphate 3-phosphatidyltransferase synthesizes phosphatidylglycerophosphate (PGP). Sixth, phosphatidylglycerophosphatase and protein-tyrosine phosphatase dephosphorylates PGP to form phosphatidylglycerol (PG). Last, cardiolipin synthase catalyzes the synthesis of cardiolipin by transferring a phosphatidyl group from a second CDP-diacylglycerol to PG. It requires a divalent metal cation cofactor.

References
PMID 16678169, PMID 21173190, PMID 22409430, PMID 16460752, PMID 24549054, PMID 7772607, PMID 14702039, PMID 17974005